SRR9275397.asm1 (Gibbons-Lab/2021_microbiome_course_data): Glycine and Serine Metabolism
Organism: an organism or community that the file does not name
13 reactions and 17 genes.
The model file names no subsystems; reactions are grouped by the subsystem or pathway that their identifiers have in BiGG, VMH, KEGG or MetaCyc, so a group may be only a fragment of its pathway.

reaction | equation | compartment | EC | gene rule | PMID
AHGDx: (S)-alpha-hydroxyglutarate dehydrogenase | (S)-2-Hydroxyglutarate + NAD+ <-> 2-Oxoglutarate + H+ + NADH | cytosol | 1.1.1.272, 1.1.1.399 | k141_108_65 | -
DSERDHr: D-serine dehydrogenase | NADP+ + D-Serine <-> 2-Aminomalonate semialdehyde + H+ + NADPH | cytosol | - | k141_9_18 | -
LSERDHr: L-serine dehydrogenase | NADP+ + L-Serine <-> 2-Aminomalonate semialdehyde + H+ + NADPH | cytosol | 1.1.1.276 | k141_9_18 | -
GLYCK2: Glycerate kinase | ATP + (R)-Glycerate -> D-Glycerate 2-phosphate + ADP + H+ | cytosol | 2.7.1.165, 2.7.1.31 | k141_72_18 | -
HSDxi: Homoserine dehydrogenase  NADH   irreversible | L-Aspartate 4-semialdehyde + H+ + NADH -> L-Homoserine + NAD+ | cytosol | 1.1.1.3 | k141_90_29 | -
PGCD: Phosphoglycerate dehydrogenase | 3-Phospho-D-glycerate + NAD+ -> 3-Phosphohydroxypyruvate + H+ + NADH | cytosol | 1.1.1.95 | k141_108_65 or k141_26_14 or k141_78_118 or k141_9_5 | -
PSERT: Phosphoserine transaminase | 3-Phosphohydroxypyruvate + L-Glutamate -> 2-Oxoglutarate + O-Phospho-L-serine | cytosol | 2.6.1.52 | k141_26_13 or k141_37_53 | -
PSP_L: Phosphoserine phosphatase (L-serine) | H2O + O-Phospho-L-serine -> Phosphate + L-Serine | cytosol | 3.1.3.3 | k141_60_21 | -
GHMT2r: Glycine hydroxymethyltransferase, reversible | L-Serine + 5,6,7,8-Tetrahydrofolate <-> Glycine + H2O + 5,10-Methylenetetrahydrofolate | cytosol | 2.1.2.1 | k141_26_113 | -
GLYAT: Glycine C-acetyltransferase | Acetyl-CoA + Glycine <-> L-2-Amino-3-oxobutanoate + CoA | cytosol | 2.3.1.29, 2.3.1.37 | k141_78_192 | -
SERD_L: L-serine deaminase | L-Serine -> Ammonium + Pyruvate | cytosol | 4.3.1.15, 4.3.1.17, 4.3.1.19 | k141_108_48 or k141_69_148 | -
SERD_D: D-serine deaminase | D-Serine -> Ammonium + Pyruvate | cytosol | 4.3.1.18 | k141_69_148 | -
THRD: L-threonine dehydrogenase | NAD+ + L-Threonine -> L-2-Amino-3-oxobutanoate + H+ + NADH | cytosol | 1.1.1.103 | k141_20_12 or k141_35_69 or k141_78_191 | -

Genes: k141_108_65, k141_9_18, k141_26_113, k141_78_192, k141_72_18, k141_90_29, k141_26_14, k141_78_118, k141_9_5, k141_26_13, k141_37_53, k141_60_21, k141_69_148, k141_108_48, k141_20_12, k141_35_69, k141_78_191